A KEGG organism pathway
Organism: Klebsiella pneumoniae subsp. pneumoniae 1084 (serotype K1) (Prokaryotes > Bacteria > Enterobacteria > Klebsiella)
Derived from the reference map by orthology, which does not show that the pathway is active here.

Genes:
- A79E_3300: SSU ribosomal protein S1p [K02945]
- A79E_4108: SSU ribosomal protein S2p (SAe) [K02967]
- A79E_0398: SSU ribosomal protein S3p (S3e) [K02982]
- A79E_0415: SSU ribosomal protein S4p (S9e) [K02986]
- A79E_0409: SSU ribosomal protein S5p (S2e) [K02988]
- A79E_4599: SSU ribosomal protein S6p [K02990]
- A79E_0384: SSU ribosomal protein S7p (S5e) [K02992]
- A79E_0406: SSU ribosomal protein S8p (S15Ae) [K02994]
- A79E_0484: SSU ribosomal protein S9p (S16e) [K02996]
- A79E_0390: SSU ribosomal protein S10p (S20e) [K02946]
- A79E_0383: SSU ribosomal protein S12p (S23e) [K02950]
- A79E_0413: SSU ribosomal protein S13p (S18e) [K02952]
- A79E_0405: SSU ribosomal protein S14p (S29e) [K02954]
- A79E_0539: SSU ribosomal protein S15p (S13e) [K02956]
- A79E_1169: SSU ribosomal protein S16p [K02959]
- A79E_0401: SSU ribosomal protein S17p (S11e) [K02961]
- A79E_4598: SSU ribosomal protein S18p [K02963]
- A79E_0396: SSU ribosomal protein S19p (S15e) [K02965]
- A79E_4272: SSU ribosomal protein S20p [K02968]
- A79E_0646: SSU ribosomal protein S21p [K02970]
- A79E_4826: LSU ribosomal protein L1p (L10Ae) [K02863]
- A79E_0395: LSU ribosomal protein L2p (L8e) [K02886]
- A79E_0393: LSU ribosomal protein L4p (L1e) [K02926]
- A79E_0404: LSU ribosomal protein L5p (L11e) [K02931]
- A79E_0407: LSU ribosomal protein L6p (L9e) [K02933]
- A79E_4824: LSU ribosomal protein L7/L12 (P1/P2) [K02935]
- A79E_4597: LSU ribosomal protein L9p [K02939]
- A79E_4825: LSU ribosomal protein L10p (P0) [K02864]
- A79E_4827: LSU ribosomal protein L11p (L12e) [K02867]
- A79E_0483: LSU ribosomal protein L13p (L13Ae) [K02871]
- A79E_0402: LSU ribosomal protein L14p (L23e) [K02874]
- A79E_0411: LSU ribosomal protein L15p (L27Ae) [K02876]
- A79E_0399: LSU ribosomal protein L16p (L10e) [K02878]
- A79E_0417: LSU ribosomal protein L17p [K02879]
- A79E_0408: LSU ribosomal protein L18p (L5e) [K02881]
- A79E_1172: LSU ribosomal protein L19p [K02884]
- A79E_2062: LSU ribosomal protein L20p [K02887]
- A79E_0397: LSU ribosomal protein L22p (L17e) [K02890]
- A79E_0394: LSU ribosomal protein L23p (L23Ae) [K02892]
- A79E_0403: LSU ribosomal protein L24p (L26e) [K02895]
- A79E_1485: LSU ribosomal protein L25p [K02897]
- A79E_0516: LSU ribosomal protein L27p [K02899]
- A79E_0136: LSU ribosomal protein L28p [K02902]
- A79E_0400: LSU ribosomal protein L29p (L35e) [K02904]
- A79E_0410: LSU ribosomal protein L30p (L7e) [K02907]
- A79E_4957: LSU ribosomal protein L31p [K02909]
- A79E_3846: LSU ribosomal protein L31p [K02909]
- A79E_3143: LSU ribosomal protein L32p [K02911]
- A79E_0137: LSU ribosomal protein L33p [K02913]
- A79E_5078: LSU ribosomal protein L34p [K02914]
- A79E_2061: LSU ribosomal protein L35p [K02916]
- A79E_3845: LSU ribosomal protein L36p [K02919]
- A79E_0432: small subunit ribosomal RNA [K01977]
- A79E_4412: small subunit ribosomal RNA [K01977]
- A79E_4075: small subunit ribosomal RNA [K01977]
- A79E_4842: small subunit ribosomal RNA [K01977]
- A79E_4797: small subunit ribosomal RNA [K01977]
- A79E_5029: small subunit ribosomal RNA [K01977]
- A79E_4932: small subunit ribosomal RNA [K01977]
- A79E_1187: small subunit ribosomal RNA [K01977]
- A79E_0433: large subunit ribosomal RNA [K01980]
- A79E_4839: large subunit ribosomal RNA [K01980]
- A79E_4072: large subunit ribosomal RNA [K01980]
- A79E_5026: large subunit ribosomal RNA [K01980]
- A79E_4409: large subunit ribosomal RNA [K01980]
- A79E_1189: large subunit ribosomal RNA [K01980]
- A79E_4794: large subunit ribosomal RNA [K01980]
- A79E_4929: large subunit ribosomal RNA [K01980]
- A79E_0434: 5S ribosomal RNA [K01985]
- A79E_4928: 5S ribosomal RNA [K01985]
- A79E_4408: 5S ribosomal RNA [K01985]
- A79E_4071: 5S ribosomal RNA [K01985]
- A79E_1190: 5S ribosomal RNA [K01985]
- A79E_5025: 5S ribosomal RNA [K01985]
- A79E_4793: 5S ribosomal RNA [K01985]
- A79E_4838: 5S ribosomal RNA [K01985]
- A79E_0436: 5S ribosomal RNA [K01985]

Name of this pathway: Ribosome - Klebsiella pneumoniae subsp. pneumoniae 1084 (serotype K1)
KEGG pathway kpp03010
Class: Genetic Information Processing > Translation
